One subsystem of AGORA2 Oligella urethralis DNF00040, a genome-scale metabolic model of Oligella urethralis DNF00040, version 2.01: 9 reactions and 7 genes.
Reactions are grouped by the subsystem they have in other AGORA2 strains.

- D-ribulose 5-phosphate(2-) -> 3,4-dihydroxy-2-butanone 4-phosphate + Formate + H+ in the cytoplasm. 3,4-Dihydroxy-2-butanone-4-phosphate synthase (EC 4.1.99.12), encoded by HMPREF2130_RS03245 and HMPREF2130_RS03245. MetaNetX MNXR26412.
- 4-(1-D-Ribitylamino)-5-aminouracil + 3,4-dihydroxy-2-butanone 4-phosphate -> 6,7-Dimethyl-8-(1-D-ribityl)lumazine + 2 H2O + phosphate in the cytoplasm. riboflavin synthase (EC 2.5.1.9), encoded by HMPREF2130_RS03250. MetaNetX MNXR82301.
- 2 6,7-Dimethyl-8-(1-D-ribityl)lumazine -> 4-(1-D-Ribitylamino)-5-aminouracil + Riboflavin in the cytoplasm. riboflavin synthase (EC 2.5.1.9), encoded by HMPREF2130_RS03725. MetaNetX MNXR84099.
- ATP + Riboflavin -> ADP + FMN + H+ in the cytoplasm. Riboflavin Kinase (EC 2.7.1.26), encoded by HMPREF2130_RS04550 and HMPREF2130_RS04550. KEGG R00549; MetaNetX MNXR103429.
- ATP + FMN + H+ -> FAD + Diphosphate in the cytoplasm. FMN Adenylyltransferase (EC 2.7.7.2), encoded by HMPREF2130_RS04550 and HMPREF2130_RS04550. Rhea 17240; KEGG R00161; MetaNetX MNXR95501.
- GTP + 3 H2O -> 2,5-Diamino-6-hydroxy-4-(5-phosphoribosylamino)-pyrimidine + Formate + 2 H+ + Diphosphate in the cytoplasm. GTP cyclohydrolase II (EC 3.5.4.25), encoded by HMPREF2130_RS03245. MetaNetX MNXR2835.
- 2,5-Diamino-6-hydroxy-4-(5-phosphoribosylamino)-pyrimidine + H2O + H+ -> 5-Amino-6-(5-phosphoribosylamino)uracil + Ammonium in the cytoplasm. diaminohydroxyphosphoribosylaminopyrimidine deaminase (EC 3.5.4.26), encoded by HMPREF2130_RS03720 and HMPREF2130_RS03720. MetaNetX MNXR82287.
- 5-Amino-6-(5-phosphoribosylamino)uracil + H+ + NADPH -> 5-Amino-6-(5-phosphoribitylamino)uracil + NADP+ in the cytoplasm. 5-amino-6-(5-phosphoribosylamino)uracil reductase (EC 1.1.1.193), encoded by HMPREF2130_RS03720. MetaNetX MNXR745.
- ATP + GTP -> AMP + Guanosine 3-diphosphate 5-triphosphate + H+ in the cytoplasm. GTP diphosphokinase (EC 2.7.6.5), encoded by HMPREF2130_RS08270 or HMPREF2130_RS02115. MetaNetX MNXR69192.

Subsystem: Vitamin B2 metabolism